Fatty acid synthesis in Escherichia coli MS 187 1
Subsystem of AGORA2 Escherichia coli MS 187 1, a genome-scale metabolic model of Escherichia coli MS 187 1, version 2.01. It holds 133 reactions and 13 genes.

reaction | equation | compartment | EC | gene rule | PMID
10-methyl-trans-undec-2-enoyl-ACPNAD+ oxidoreductase (A-specific) | 10-methyl-trans-undec-2-enoyl-ACP + H+ + NADH -> 10-methyl-undecanoyl-ACP + NAD+ | cytosol | 1.3.1.9 | HMPREF9550_RS19270 | -
10-methyl-undecanoyl-ACPmalonyl-[acyl-carrier-protein] C-acyltransferase (decarboxylating) | 10-methyl-undecanoyl-ACP + H+ + Malonyl-[acyl-carrier protein] -> 12-methyl-3-oxo-tridecanoyl-ACP + acyl carrier protein + CO2 | cytosol | 2.3.1.41 | HMPREF9550_RS16855 and HMPREF9550_RS16875 | -
12-methyl-3-oxo-tridecanoyl-ACPNADP+ oxidoreductase | 12-methyl-3-oxo-tridecanoyl-ACP + H+ + NADPH <-> 12-methyl-3-hydroxy-tridecanoyl-ACP + NADP+ | cytosol | 1.1.1.100 | HMPREF9550_RS18245 or HMPREF9550_RS16865 | -
Fatty-acyl-ACP synthase (n-C14:0ACP), reversed | acyl carrier protein + CO2 + H2O + Myristoyl-ACP (n-C14:0ACP) + 2 NADP+ -> Dodecanoyl-ACP (n-C12:0ACP) + 3 H+ + Malonyl-[acyl-carrier protein] + 2 NADPH | cytosol | - | - | -
3-oxoacyl-[acyl-carrier-protein] synthase (n-C14:0) | Dodecanoyl-ACP (n-C12:0ACP) + H+ + Malonyl-[acyl-carrier protein] -> 3-Oxotetradecanoyl-[acyl-carrier protein] + acyl carrier protein + CO2 | cytosol | 2.3.1.41 | (HMPREF9550_RS16875 and HMPREF9550_RS16855) or HMPREF9550_RS16290 | -
3-oxoacyl-[acyl-carrier-protein] reductase (n-C14:0) | 3-Oxotetradecanoyl-[acyl-carrier protein] + H+ + NADPH <-> (R)-3-Hydroxytetradecanoyl-[acyl-carrier protein] + NADP+ | cytosol | 1.1.1.100 | HMPREF9550_RS16865 or HMPREF9550_RS18245 | -
3-hydroxyacyl-[acyl-carrier-protein] dehydratase (n-C14:0) | (R)-3-Hydroxytetradecanoyl-[acyl-carrier protein] -> H2O + trans-Tetradec-2-enoyl-[acyl-carrier protein] | cytosol | 4.2.1.59 | - | -
enoyl-[acyl-carrier-protein] reductase (NADH) (n-C14:0) | H+ + NADH + trans-Tetradec-2-enoyl-[acyl-carrier protein] -> Myristoyl-ACP (n-C14:0ACP) + NAD+ | cytosol | 1.3.1.9 | HMPREF9550_RS19270 | -
3-oxoacyl-[acyl-carrier-protein] synthase (n-C16:0) | H+ + Malonyl-[acyl-carrier protein] + Myristoyl-ACP (n-C14:0ACP) -> 3-Oxohexadecanoyl-[acyl-carrier protein] + acyl carrier protein + CO2 | cytosol | 2.3.1.41 | (HMPREF9550_RS16855 and HMPREF9550_RS16875) or HMPREF9550_RS16290 | -
3-oxoacyl-[acyl-carrier-protein] reductase (n-C16:0) | 3-Oxohexadecanoyl-[acyl-carrier protein] + H+ + NADPH <-> R-3-hydroxypalmitoyl-[acyl-carrier protein] + NADP+ | cytosol | 1.1.1.100 | HMPREF9550_RS18245 or HMPREF9550_RS16865 | -
3-hydroxyacyl-[acyl-carrier-protein] dehydratase (n-C16:0) | R-3-hydroxypalmitoyl-[acyl-carrier protein] -> H2O + trans-Hexadec-2-enoyl-[acyl-carrier protein] | cytosol | 4.2.1.59 | - | -
enoyl-[acyl-carrier-protein] reductase (NADH) (n-C16:0) | H+ + NADH + trans-Hexadec-2-enoyl-[acyl-carrier protein] -> NAD+ + Palmitoyl-ACP (n-C16:0ACP) | cytosol | 1.3.1.9 | HMPREF9550_RS19270 | -
3-oxoacyl-[acyl-carrier-protein] synthase (n-C18:0) | H+ + Malonyl-[acyl-carrier protein] + Palmitoyl-ACP (n-C16:0ACP) -> 3-Oxooctadecanoyl-[acyl-carrier protein] + acyl carrier protein + CO2 | cytosol | 2.3.1.41 | HMPREF9550_RS16875 and HMPREF9550_RS16855 | -
3-oxoacyl-[acyl-carrier-protein] reductase (n-C18:0) | 3-Oxooctadecanoyl-[acyl-carrier protein] + H+ + NADPH <-> (R)-3-Hydroxyoctadecanoyl-[acyl-carrier protein] + NADP+ | cytosol | 1.1.1.100 | HMPREF9550_RS18245 or HMPREF9550_RS16865 | -
3-hydroxyacyl-[acyl-carrier-protein] dehydratase (n-C18:0) | (R)-3-Hydroxyoctadecanoyl-[acyl-carrier protein] -> H2O + trans-octadec-2-enoyl-[acyl-carrier protein] | cytosol | 4.2.1.59 | - | -
enoyl-[acyl-carrier-protein] reductase (NADH) (n-C18:0) | H+ + NADH + trans-octadec-2-enoyl-[acyl-carrier protein] -> NAD+ + Octadecanoyl-ACP (n-C18:0ACP) | cytosol | 1.3.1.9 | HMPREF9550_RS19270 | -
3-oxoacyl-[acyl-carrier-protein] synthase (n-C10:0) | H+ + Malonyl-[acyl-carrier protein] + Octanoyl-ACP (n-C8:0ACP) -> 3-Oxodecanoyl-[acyl-carrier protein] + acyl carrier protein + CO2 | cytosol | 2.3.1.41 | (HMPREF9550_RS16855 and HMPREF9550_RS16875) or HMPREF9550_RS16290 | -
3-oxoacyl-[acyl-carrier-protein] reductase (n-C10:0) | 3-Oxodecanoyl-[acyl-carrier protein] + H+ + NADPH <-> (R)-3-Hydroxydecanoyl-[acyl-carrier protein] + NADP+ | cytosol | 1.1.1.100 | HMPREF9550_RS18245 or HMPREF9550_RS16865 | -
3-hydroxyacyl-[acyl-carrier-protein] dehydratase (n-C10:0) | (R)-3-Hydroxydecanoyl-[acyl-carrier protein] -> H2O + trans-Dec-2-enoyl-[acyl-carrier protein] | cytosol | 4.2.1.59 | - | -
enoyl-[acyl-carrier-protein] reductase (NADH) (n-C10:0) | H+ + NADH + trans-Dec-2-enoyl-[acyl-carrier protein] -> Decanoyl-ACP (n-C10:0ACP) + NAD+ | cytosol | 1.3.1.9 | HMPREF9550_RS19270 | -
3-oxoacyl-[acyl-carrier-protein] synthase (n-C12:0) | Decanoyl-ACP (n-C10:0ACP) + H+ + Malonyl-[acyl-carrier protein] -> 3-Oxododecanoyl-[acyl-carrier protein] + acyl carrier protein + CO2 | cytosol | 2.3.1.41 | (HMPREF9550_RS16855 and HMPREF9550_RS16875) or HMPREF9550_RS16290 | -
3-oxoacyl-[acyl-carrier-protein] reductase (n-C12:0) | 3-Oxododecanoyl-[acyl-carrier protein] + H+ + NADPH <-> (R)-3-Hydroxydodecanoyl-[acyl-carrier protein] + NADP+ | cytosol | 1.1.1.100 | HMPREF9550_RS16865 or HMPREF9550_RS18245 | -
3-hydroxyacyl-[acyl-carrier-protein] dehydratase (n-C12:0) | (R)-3-Hydroxydodecanoyl-[acyl-carrier protein] -> H2O + trans-Dodec-2-enoyl-[acyl-carrier protein] | cytosol | 4.2.1.59 | - | -
enoyl-[acyl-carrier-protein] reductase (NADH) (n-C12:0) | H+ + NADH + trans-Dodec-2-enoyl-[acyl-carrier protein] -> Dodecanoyl-ACP (n-C12:0ACP) + NAD+ | cytosol | 1.3.1.9 | HMPREF9550_RS19270 | -
10-methyl-dodecanoyl-ACPmalonyl-[acyl-carrier-protein] C-acyltransferase (decarboxylating) | 10-methyl-dodecanoyl-ACP + H+ + Malonyl-[acyl-carrier protein] -> 12-methyl-3-oxo-tetra-decanoyl-ACP + acyl carrier protein + CO2 | cytosol | 2.3.1.41 | HMPREF9550_RS16875 and HMPREF9550_RS16855 | -
12-methyl-3-oxo-tetra-decanoyl-ACPNADP+ oxidoreductase | 12-methyl-3-oxo-tetra-decanoyl-ACP + H+ + NADPH <-> 12-methyl-3-hydroxy-tetra-decanoyl-ACP + NADP+ | cytosol | 1.1.1.100 | HMPREF9550_RS18245 or HMPREF9550_RS16865 | -
12-methyl-3-hydroxy-tetra-decanoyl-ACP hydro-lyase | 12-methyl-3-hydroxy-tetra-decanoyl-ACP -> 12-methyl-trans-tetra-dec-2-enoyl-ACP + H2O | cytosol | 4.2.1.59 | - | -
12-methyl-trans-tetra-dec-2-enoyl-ACPNAD+ oxidoreductase (A-specific) | 12-methyl-trans-tetra-dec-2-enoyl-ACP + H+ + NADH -> 12-methyl-tetra-decanoyl-ACP + NAD+ | cytosol | 1.3.1.9 | HMPREF9550_RS19270 | -
12-methyl-tetra-decanoyl-ACPmalonyl-[acyl-carrier-protein] C-acyltransferase (decarboxylating) | 12-methyl-tetra-decanoyl-ACP + H+ + Malonyl-[acyl-carrier protein] -> 14-methyl-3-oxo-hexa-decanoyl-ACP + acyl carrier protein + CO2 | cytosol | 2.3.1.41 | HMPREF9550_RS16875 and HMPREF9550_RS16855 | -
14-methyl-3-oxo-hexa-decanoyl-ACPNADP+ oxidoreductase | 14-methyl-3-oxo-hexa-decanoyl-ACP + H+ + NADPH <-> 14-methyl-3-hydroxy-hexa-decanoyl-ACP + NADP+ | cytosol | 1.1.1.100 | HMPREF9550_RS18245 or HMPREF9550_RS16865 | -
14-methyl-3-hydroxy-hexa-decanoyl-ACP hydro-lyase | 14-methyl-3-hydroxy-hexa-decanoyl-ACP -> 14-methyl-trans-hexa-dec-2-enoyl-ACP + H2O | cytosol | 4.2.1.59 | - | -
14-methyl-trans-hexa-dec-2-enoyl-ACPNAD+ oxidoreductase (A-specific) | 14-methyl-trans-hexa-dec-2-enoyl-ACP + H+ + NADH -> 14-methyl-hexa-decanoyl-ACP + NAD+ | cytosol | 1.3.1.9 | HMPREF9550_RS19270 | -
11-methyl-dodecanoyl-ACPmalonyl-[acyl-carrier-protein] C-acyltransferase (decarboxylating) | 11-methyl-dodecanoyl-ACP + H+ + Malonyl-[acyl-carrier protein] -> 13-methyl-3-oxo-tetra-decanoyl-ACP + acyl carrier protein + CO2 | cytosol | 2.3.1.41 | HMPREF9550_RS16875 and HMPREF9550_RS16855 | -
13-methyl-3-oxo-tetra-decanoyl-ACPNADP+ oxidoreductase | 13-methyl-3-oxo-tetra-decanoyl-ACP + H+ + NADPH <-> 13-methyl-3-hydroxy-tetra-decanoyl-ACP + NADP+ | cytosol | 1.1.1.100 | HMPREF9550_RS16865 or HMPREF9550_RS18245 | -
13-methyl-3-hydroxy-tetra-decanoyl-ACP hydro-lyase | 13-methyl-3-hydroxy-tetra-decanoyl-ACP -> 13-methyl-trans-tetra-dec-2-enoyl-ACP + H2O | cytosol | 4.2.1.59 | - | -
13-methyl-trans-tetra-dec-2-enoyl-ACPNAD+ oxidoreductase (A-specific) | 13-methyl-trans-tetra-dec-2-enoyl-ACP + H+ + NADH -> 13-methyl-tetra-decanoyl-ACP + NAD+ | cytosol | 1.3.1.9 | HMPREF9550_RS19270 | -
13-methyl-tetra-decanoyl-ACPmalonyl-[acyl-carrier-protein] C-acyltransferase (decarboxylating) | 13-methyl-tetra-decanoyl-ACP + H+ + Malonyl-[acyl-carrier protein] -> 15-methyl-3-oxo-hexa-decanoyl-ACP + acyl carrier protein + CO2 | cytosol | 2.3.1.41 | HMPREF9550_RS16855 and HMPREF9550_RS16875 | -
15-methyl-3-oxo-hexa-decanoyl-ACPNADP+ oxidoreductase | 15-methyl-3-oxo-hexa-decanoyl-ACP + H+ + NADPH <-> 15-methyl-3-hydroxy-hexa-decanoyl-ACP + NADP+ | cytosol | 1.1.1.100 | HMPREF9550_RS18245 or HMPREF9550_RS16865 | -
15-methyl-3-hydroxy-hexa-decanoyl-ACP hydro-lyase | 15-methyl-3-hydroxy-hexa-decanoyl-ACP -> 15-methyl-trans-hexa-dec-2-enoyl-ACP + H2O | cytosol | 4.2.1.59 | - | -
15-methyl-trans-hexa-dec-2-enoyl-ACPNAD+ oxidoreductase (A-specific) | 15-methyl-trans-hexa-dec-2-enoyl-ACP + H+ + NADH -> 15-methyl-hexa-decanoyl-ACP + NAD+ | cytosol | 1.3.1.9 | HMPREF9550_RS19270 | -
12-methyl-tridecanoyl-ACPmalonyl-[acyl-carrier-protein] C-acyltransferase (decarboxylating) | 12-methyl-tridecanoyl-ACP + H+ + Malonyl-[acyl-carrier protein] -> 14-methyl-3-oxo-pentadecanoyl-ACP + acyl carrier protein + CO2 | cytosol | 2.3.1.41 | HMPREF9550_RS16855 and HMPREF9550_RS16875 | -
14-methyl-3-oxo-pentadecanoyl-ACPNADP+ oxidoreductase | 14-methyl-3-oxo-pentadecanoyl-ACP + H+ + NADPH <-> 14-methyl-3-hydroxy-pentadecanoyl-ACP + NADP+ | cytosol | 1.1.1.100 | HMPREF9550_RS16865 or HMPREF9550_RS18245 | -
2-methylpropionyl-ACPmalonyl-[acyl-carrier-protein] C-acyltransferase (decarboxylating) | 2-methylpropionyl-ACP,isobutyryl-ACP + H+ + Malonyl-[acyl-carrier protein] -> 4-methyl-3-oxo-pentanoyl-ACP + acyl carrier protein + CO2 | cytosol | 2.3.1.41 | HMPREF9550_RS16855 and HMPREF9550_RS16875 | -
4-methyl-3-oxo-pentanoyl-ACPNADP+ oxidoreductase | 4-methyl-3-oxo-pentanoyl-ACP + H+ + NADPH <-> 4-methyl-3-hydroxy-pentanoyl-ACP + NADP+ | cytosol | 1.1.1.100 | HMPREF9550_RS16865 or HMPREF9550_RS18245 | -
3-methylbutanoyl-ACPmalonyl-[acyl-carrier-protein] C-acyltransferase (decarboxylating) | 3-methylbutanoyl-ACP,isovaleryl-ACP + H+ + Malonyl-[acyl-carrier protein] -> 5-methyl-3-oxo-hexanoyl-ACP + acyl carrier protein + CO2 | cytosol | 2.3.1.41 | HMPREF9550_RS16855 and HMPREF9550_RS16875 | -
5-methyl-3-oxo-hexanoyl-ACPNADP+ oxidoreductase | 5-methyl-3-oxo-hexanoyl-ACP + H+ + NADPH <-> 5-methyl-3-hydroxy-hexanoyl-ACP + NADP+ | cytosol | 1.1.1.100 | HMPREF9550_RS18245 or HMPREF9550_RS16865 | -
5-methyl-3-hydroxy-hexanoyl-ACP hydro-lyase | 5-methyl-3-hydroxy-hexanoyl-ACP -> 5-methyl-trans-hex-2-enoyl-ACP + H2O | cytosol | 4.2.1.59 | - | -
5-methyl-trans-hex-2-enoyl-ACPNAD+ oxidoreductase (A-specific) | 5-methyl-trans-hex-2-enoyl-ACP + H+ + NADH -> 5-methyl-hexanoyl-ACP + NAD+ | cytosol | 1.3.1.9 | HMPREF9550_RS19270 | -
5-methyl-hexanoyl-ACPmalonyl-[acyl-carrier-protein] C-acyltransferase (decarboxylating) | 5-methyl-hexanoyl-ACP + H+ + Malonyl-[acyl-carrier protein] -> 7-methyl-3-oxo-octanoyl-ACP + acyl carrier protein + CO2 | cytosol | 2.3.1.41 | HMPREF9550_RS16875 and HMPREF9550_RS16855 | -
7-methyl-3-oxo-octanoyl-ACPNADP+ oxidoreductase | 7-methyl-3-oxo-octanoyl-ACP + H+ + NADPH <-> 7-methyl-3-hydroxy-octanoyl-ACP + NADP+ | cytosol | 1.1.1.100 | HMPREF9550_RS16865 or HMPREF9550_RS18245 | -
7-methyl-3-hydroxy-octanoyl-ACP hydro-lyase | 7-methyl-3-hydroxy-octanoyl-ACP -> 7-methyl-trans-oct-2-enoyl-ACP + H2O | cytosol | 4.2.1.59 | - | -
7-methyl-trans-oct-2-enoyl-ACPNAD+ oxidoreductase (A-specific) | 7-methyl-trans-oct-2-enoyl-ACP + H+ + NADH -> 7-methyl-octanoyl-ACP + NAD+ | cytosol | 1.3.1.9 | HMPREF9550_RS19270 | -
7-methyl-octanoyl-ACPmalonyl-[acyl-carrier-protein] C-acyltransferase (decarboxylating) | 7-methyl-octanoyl-ACP + H+ + Malonyl-[acyl-carrier protein] -> 9-methyl-3-oxo-decanoyl-ACP + acyl carrier protein + CO2 | cytosol | 2.3.1.41 | HMPREF9550_RS16855 and HMPREF9550_RS16875 | -
9-methyl-3-oxo-decanoyl-ACPNADP+ oxidoreductase | 9-methyl-3-oxo-decanoyl-ACP + H+ + NADPH <-> 9-methyl-3-hydroxy-decanoyl-ACP + NADP+ | cytosol | 1.1.1.100 | HMPREF9550_RS18245 or HMPREF9550_RS16865 | -
9-methyl-3-hydroxy-decanoyl-ACP hydro-lyase | 9-methyl-3-hydroxy-decanoyl-ACP -> 9-methyl-trans-dec-2-enoyl-ACP + H2O | cytosol | 4.2.1.59 | - | -
9-methyl-trans-dec-2-enoyl-ACPNAD+ oxidoreductase (A-specific) | 9-methyl-trans-dec-2-enoyl-ACP + H+ + NADH -> 9-methyl-decanoyl-ACP + NAD+ | cytosol | 1.3.1.9 | HMPREF9550_RS19270 | -
9-methyl-decanoyl-ACPmalonyl-[acyl-carrier-protein] C-acyltransferase (decarboxylating) | 9-methyl-decanoyl-ACP + H+ + Malonyl-[acyl-carrier protein] -> 11-methyl-3-oxo-dodecanoyl-ACP + acyl carrier protein + CO2 | cytosol | 2.3.1.41 | HMPREF9550_RS16855 and HMPREF9550_RS16875 | -
11-methyl-3-oxo-dodecanoyl-ACPNADP+ oxidoreductase | 11-methyl-3-oxo-dodecanoyl-ACP + H+ + NADPH <-> 11-methyl-3-hydroxy-dodecanoyl-ACP + NADP+ | cytosol | 1.1.1.100 | HMPREF9550_RS18245 or HMPREF9550_RS16865 | -
11-methyl-3-hydroxy-dodecanoyl-ACP hydro-lyase | 11-methyl-3-hydroxy-dodecanoyl-ACP -> 11-methyl-trans-dodec-2-enoyl-ACP + H2O | cytosol | 4.2.1.59 | - | -
11-methyl-trans-dodec-2-enoyl-ACPNAD+ oxidoreductase (A-specific) | 11-methyl-trans-dodec-2-enoyl-ACP + H+ + NADH -> 11-methyl-dodecanoyl-ACP + NAD+ | cytosol | 1.3.1.9 | HMPREF9550_RS19270 | -
4-methyl-3-oxo-hexanoyl-ACPmalonyl-[acyl-carrier-protein] C-acyltransferase (decarboxylating) | 2-methylbutanoyl-ACP,2-methylbutyryl-ACP + H+ + Malonyl-[acyl-carrier protein] -> 4-methyl-3-oxo-hexanoyl-ACP + acyl carrier protein + CO2 | cytosol | 2.3.1.41 | HMPREF9550_RS16855 and HMPREF9550_RS16875 | -
4-methyl-3-oxo-hexanoyl-ACPNADP+ oxidoreductase | 4-methyl-3-oxo-hexanoyl-ACP + H+ + NADPH <-> 4-methyl-3-hydroxy-hexanoyl-ACP + NADP+ | cytosol | 1.1.1.100 | HMPREF9550_RS18245 or HMPREF9550_RS16865 | -
4-methyl-3-hydroxy-hexanoyl-ACP hydro-lyase | 4-methyl-3-hydroxy-hexanoyl-ACP -> 4-methyl-trans-hex-2-enoyl-ACP + H2O | cytosol | 4.2.1.59 | - | -
4-methyl-trans-hex-2-enoyl-ACPNAD+ oxidoreductase (A-specific) | 4-methyl-trans-hex-2-enoyl-ACP + H+ + NADH -> 4-methyl-hexanoyl-ACP + NAD+ | cytosol | 1.3.1.9 | HMPREF9550_RS19270 | -
4-methyl-hexanoyl-ACPmalonyl-[acyl-carrier-protein] C-acyltransferase (decarboxylating) | 4-methyl-hexanoyl-ACP + H+ + Malonyl-[acyl-carrier protein] -> 6-methyl-3-oxo-octanoyl-ACP + acyl carrier protein + CO2 | cytosol | 2.3.1.41 | HMPREF9550_RS16855 and HMPREF9550_RS16875 | -
6-methyl-3-oxo-octanoyl-ACPNADP+ oxidoreductase | 6-methyl-3-oxo-octanoyl-ACP + H+ + NADPH <-> 6-methyl-3-hydroxy-octanoyl-ACP + NADP+ | cytosol | 1.1.1.100 | HMPREF9550_RS18245 or HMPREF9550_RS16865 | -
6-methyl-3-hydroxy-octanoyl-ACP hydro-lyase | 6-methyl-3-hydroxy-octanoyl-ACP -> 6-methyl-trans-oct-2-enoyl-ACP + H2O | cytosol | 4.2.1.59 | - | -
6-methyl-trans-oct-2-enoyl-ACPNAD+ oxidoreductase (A-specific) | 6-methyl-trans-oct-2-enoyl-ACP + H+ + NADH -> 6-methyl-octanoyl-ACP + NAD+ | cytosol | 1.3.1.9 | HMPREF9550_RS19270 | -
6-methyl-octanoyl-ACPmalonyl-[acyl-carrier-protein] C-acyltransferase (decarboxylating) | 6-methyl-octanoyl-ACP + H+ + Malonyl-[acyl-carrier protein] -> 8-methyl-3-oxo-decanoyl-ACP + acyl carrier protein + CO2 | cytosol | 2.3.1.41 | HMPREF9550_RS16875 and HMPREF9550_RS16855 | -
8-methyl-3-oxo-decanoyl-ACPNADP+ oxidoreductase | 8-methyl-3-oxo-decanoyl-ACP + H+ + NADPH <-> 8-methyl-3-hydroxy-decanoyl-ACP + NADP+ | cytosol | 1.1.1.100 | HMPREF9550_RS16865 or HMPREF9550_RS18245 | -
8-methyl-3-hydroxy-decanoyl-ACP hydro-lyase | 8-methyl-3-hydroxy-decanoyl-ACP -> 8-methyl-trans-dec-2-enoyl-ACP + H2O | cytosol | 4.2.1.59 | - | -
8-methyl-trans-dec-2-enoyl-ACPNAD+ oxidoreductase (A-specific) | 8-methyl-trans-dec-2-enoyl-ACP + H+ + NADH -> 8-methyl-decanoyl-ACP + NAD+ | cytosol | 1.3.1.9 | HMPREF9550_RS19270 | -
8-methyl-decanoyl-ACPmalonyl-[acyl-carrier-protein] C-acyltransferase (decarboxylating) | 8-methyl-decanoyl-ACP + H+ + Malonyl-[acyl-carrier protein] -> 10-methyl-3-oxo-dodecanoyl-ACP + acyl carrier protein + CO2 | cytosol | 2.3.1.41 | HMPREF9550_RS16875 and HMPREF9550_RS16855 | -
10-methyl-3-oxo-dodecanoyl-ACPNADP+ oxidoreductase | 10-methyl-3-oxo-dodecanoyl-ACP + H+ + NADPH <-> 10-methyl-3-hydroxy-dodecanoyl-ACP + NADP+ | cytosol | 1.1.1.100 | HMPREF9550_RS18245 or HMPREF9550_RS16865 | -
10-methyl-3-hydroxy-dodecanoyl-ACP hydro-lyase | 10-methyl-3-hydroxy-dodecanoyl-ACP -> 10-methyl-trans-dodec-2-enoyl-ACP + H2O | cytosol | 4.2.1.59 | - | -
10-methyl-trans-dodec-2-enoyl-ACPNAD+ oxidoreductase (A-specific) | 10-methyl-trans-dodec-2-enoyl-ACP + H+ + NADH -> 10-methyl-dodecanoyl-ACP + NAD+ | cytosol | 1.3.1.9 | HMPREF9550_RS19270 | -
4-methyl-pentanoyl-ACPmalonyl-[acyl-carrier-protein] C-acyltransferase (decarboxylating) | 4-methyl-pentanoyl-ACP + H+ + Malonyl-[acyl-carrier protein] -> 6-methyl-3-oxo-heptanoyl-ACP + acyl carrier protein + CO2 | cytosol | 2.3.1.41 | HMPREF9550_RS16875 and HMPREF9550_RS16855 | -
6-methyl-3-oxo-heptanoyl-ACPNADP+ oxidoreductase | 6-methyl-3-oxo-heptanoyl-ACP + H+ + NADPH <-> 6-methyl-3-hydroxy-heptanoyl-ACP + NADP+ | cytosol | 1.1.1.100 | HMPREF9550_RS18245 or HMPREF9550_RS16865 | -
3-oxoacyl-[acyl-carrier-protein] synthase (n-C6:0) | Butyryl-ACP (n-C4:0ACP) + H+ + Malonyl-[acyl-carrier protein] -> 3-Oxohexanoyl-[acyl-carrier protein] + acyl carrier protein + CO2 | cytosol | 2.3.1.41 | (HMPREF9550_RS16875 and HMPREF9550_RS16855) or HMPREF9550_RS16290 | -
3-oxoacyl-[acyl-carrier-protein] reductase (n-C6:0) | 3-Oxohexanoyl-[acyl-carrier protein] + H+ + NADPH <-> (R)-3-Hydroxyhexanoyl-[acyl-carrier protein] + NADP+ | cytosol | 1.1.1.100 | HMPREF9550_RS18245 or HMPREF9550_RS16865 | -
3-hydroxyacyl-[acyl-carrier-protein] dehydratase (n-C6:0) | (R)-3-Hydroxyhexanoyl-[acyl-carrier protein] -> H2O + trans-Hex-2-enoyl-[acyl-carrier protein] | cytosol | 4.2.1.59 | - | -
enoyl-[acyl-carrier-protein] reductase (NADH) (n-C6:0) | H+ + NADH + trans-Hex-2-enoyl-[acyl-carrier protein] -> Hexanoyl-ACP (n-C6:0ACP) + NAD+ | cytosol | 1.3.1.9 | HMPREF9550_RS19270 | -
3-oxoacyl-[acyl-carrier-protein] synthase (n-C8:0) | H+ + Hexanoyl-ACP (n-C6:0ACP) + Malonyl-[acyl-carrier protein] -> 3-Oxooctanoyl-[acyl-carrier protein] + acyl carrier protein + CO2 | cytosol | 2.3.1.41 | (HMPREF9550_RS16855 and HMPREF9550_RS16875) or HMPREF9550_RS16290 | -
3-oxoacyl-[acyl-carrier-protein] reductase (n-C8:0) | 3-Oxooctanoyl-[acyl-carrier protein] + H+ + NADPH <-> (R)-3-Hydroxyoctanoyl-[acyl-carrier protein] + NADP+ | cytosol | 1.1.1.100 | HMPREF9550_RS16865 or HMPREF9550_RS18245 | -
3-hydroxyacyl-[acyl-carrier-protein] dehydratase (n-C8:0) | (R)-3-Hydroxyoctanoyl-[acyl-carrier protein] -> H2O + trans-Oct-2-enoyl-[acyl-carrier protein] | cytosol | 4.2.1.59 | - | -
enoyl-[acyl-carrier-protein] reductase (NADH) (n-C8:0) | H+ + NADH + trans-Oct-2-enoyl-[acyl-carrier protein] -> NAD+ + Octanoyl-ACP (n-C8:0ACP) | cytosol | 1.3.1.9 | HMPREF9550_RS19270 | -
6-methyl-heptanoyl-ACPmalonyl-[acyl-carrier-protein] C-acyltransferase (decarboxylating) | 6-methyl-heptanoyl-ACP + H+ + Malonyl-[acyl-carrier protein] -> 8-methyl-3-oxo-nonanoyl-ACP + acyl carrier protein + CO2 | cytosol | 2.3.1.41 | HMPREF9550_RS16875 and HMPREF9550_RS16855 | -
8-methyl-3-oxo-nonanoyl-ACPNADP+ oxidoreductase | 8-methyl-3-oxo-nonanoyl-ACP + H+ + NADPH <-> 8-methyl-3-hydroxy-nonanoyl-ACP + NADP+ | cytosol | 1.1.1.100 | HMPREF9550_RS16865 or HMPREF9550_RS18245 | -
8-methyl-nonanoyl-ACPmalonyl-[acyl-carrier-protein] C-acyltransferase (decarboxylating) | 8-methyl-nonanoyl-ACP + H+ + Malonyl-[acyl-carrier protein] -> 10-methyl-3-oxo-undecanoyl-ACP + acyl carrier protein + CO2 | cytosol | 2.3.1.41 | HMPREF9550_RS16875 and HMPREF9550_RS16855 | -
10-methyl-3-oxo-undecanoyl-ACPNADP+ oxidoreductase | 10-methyl-3-oxo-undecanoyl-ACP + H+ + NADPH <-> 10-methyl-3-hydroxy-undecanoyl-ACP + NADP+ | cytosol | 1.1.1.100 | HMPREF9550_RS16865 or HMPREF9550_RS18245 | -
beta-ketoacyl-ACP synthase | Acetyl-ACP + H+ + Malonyl-[acyl-carrier protein] -> acyl carrier protein + Acetoacetyl-ACP + CO2 | cytosol | 2.3.1.41 | (HMPREF9550_RS16855 and HMPREF9550_RS16875) or HMPREF9550_RS16290 | -
3-oxoacyl-[acyl-carrier-protein] reductase (n-C4:0) | Acetoacetyl-ACP + H+ + NADPH <-> (3R)-3-Hydroxyacyl-[acyl-carrier protein] + NADP+ | cytosol | 1.1.1.100 | HMPREF9550_RS18245 or HMPREF9550_RS16865 | -
3-hydroxyacyl-[acyl-carrier-protein] dehydratase (n-C4:0) | (3R)-3-Hydroxyacyl-[acyl-carrier protein] -> But-2-enoyl-[acyl-carrier protein] + H2O | cytosol | 4.2.1.59 | - | -
enoyl-[acyl-carrier-protein] reductase (NADH) (n-C4:0) | But-2-enoyl-[acyl-carrier protein] + H+ + NADH -> Butyryl-ACP (n-C4:0ACP) + NAD+ | cytosol | 1.3.1.9 | HMPREF9550_RS19270 | -
12-methyl-trans-tridec-2-enoyl-ACPNAD+ oxidoreductase (A-specific) | 12-methyl-trans-tridec-2-enoyl-ACP + H+ + NADH -> 12-methyl-tridecanoyl-ACP + NAD+ | cytosol | 1.3.1.9 | HMPREF9550_RS19270 | -
14-methyl-trans-pentadec-2-enoyl-ACPNAD+ oxidoreductase (A-specific) | 14-methyl-trans-pentadec-2-enoyl-ACP + H+ + NADH -> 14-methyl-pentadecanoyl-ACP + NAD+ | cytosol | 1.3.1.9 | HMPREF9550_RS19270 | -
4-methyl-trans-pent-2-enoyl-ACPNAD+ oxidoreductase (A-specific) | 4-methyl-trans-pent-2-enoyl-ACP + H+ + NADH -> 4-methyl-pentanoyl-ACP + NAD+ | cytosol | 1.3.1.9 | HMPREF9550_RS19270 | -
6-methyl-trans-hept-2-enoyl-ACPNAD+ oxidoreductase (A-specific) | 6-methyl-trans-hept-2-enoyl-ACP + H+ + NADH -> 6-methyl-heptanoyl-ACP + NAD+ | cytosol | 1.3.1.9 | HMPREF9550_RS19270 | -
8-methyl-trans-non-2-enoyl-ACPNAD+ oxidoreductase (A-specific) | 8-methyl-trans-non-2-enoyl-ACP + H+ + NADH -> 8-methyl-nonanoyl-ACP + NAD+ | cytosol | 1.3.1.9 | HMPREF9550_RS19270 | -
3-hydroxyacyl-CoA dehydratase (3-hydroxyisobutyryl-CoA) | 2-Methylprop-2-enoyl-CoA + H2O -> (S)-3-Hydroxyisobutyryl-CoA | cytosol | 4.2.1.17 | HMPREF9550_RS10115 or HMPREF9550_RS16210 | -
3-hydroxyacyl-CoA ((R)-3-hydroxybutanoyl-CoA) | (R)-3-hydroxybutanoyl-CoA(4-) <-> crotonoyl-CoA(4-) + H2O | cytosol | 4.2.1.55 | HMPREF9550_RS18255 | -
3-hydroxyacyl-CoA dehydratase (3-hydroxybutanoyl-CoA) | (S)-3-hydroxybutanoyl-CoA(4-) <-> crotonoyl-CoA(4-) + H2O | cytosol | 4.2.1.17 | HMPREF9550_RS10115 or HMPREF9550_RS16210 | -
2-Methylprop-2-enoyl-CoA (2-Methylbut-2-enoyl-CoA) | 2-methylcrotonoyl-CoA(4-) + H2O <-> (2S,3S)-3-hydroxy-2-methylbutanoyl-CoA(4-) | cytosol | 4.2.1.17 | HMPREF9550_RS10115 or HMPREF9550_RS16210 | -
3-hydroxyacyl-CoA dehydrogenase (2-Methylacetoacetyl-CoA) | (2S,3S)-3-hydroxy-2-methylbutanoyl-CoA(4-) + NAD+ <-> 2-methylacetoacetyl-CoA(4-) + H+ + NADH | cytosol | 1.1.1.35 | (unknown gene and (HMPREF9550_RS10115 or HMPREF9550_RS16210)) or (HMPREF9550_RS10115 or HMPREF9550_RS16210) | -
Fatty-Acid- Coenzyme A Ligase (Tetradecanoate) | ATP + CoA + tetradecanoate (n-C14:0) -> AMP + Diphosphate + Tetradecanoyl-CoA (n-C14:0CoA) | cytosol | 6.2.1.3 | HMPREF9550_RS0120175 or WP_001295492.1 | -
C160 Fatty Acid Activation | ATP + CoA + Hexadecanoate (n-C16:0) -> AMP + Palmitoyl-CoA (n-C16:0CoA) + Diphosphate | cytosol | 6.2.1.3 | WP_001295492.1 or HMPREF9550_RS0120175 | -
Fatty-Acid- Coenzyme A Ligase (Hexadecenoate) | ATP + CoA + Hexadecenoate (n-C16:1) <-> AMP + Hexadecenoyl-CoA (n-C16:1CoA) + Diphosphate | cytosol | - | WP_001295492.1 or HMPREF9550_RS0120175 | -
C180 Fatty Acid Activation | ATP + CoA + octadecanoate (n-C18:0) -> AMP + Diphosphate + Stearoyl-CoA (n-C18:0CoA) | cytosol | 6.2.1.3 | HMPREF9550_RS0120175 or WP_001295492.1 | -
C181 Fatty Acid Activation | ATP + CoA + octadecenoate (n-C18:1) -> AMP + Octadecenoyl-CoA (n-C18:1CoA) + Diphosphate | cytosol | 6.2.1.3 | WP_001295492.1 or HMPREF9550_RS0120175 | -
fatty-acid--CoA ligase (ANTEISO15) | ATP + CoA + Fatty acid (Anteiso-C15:0) <-> fa4coa,Anteiso-C15:0 CoA Anteisopentadecanoyl-CoA + AMP + Diphosphate | cytosol | 6.2.1.3 | HMPREF9550_RS0120175 or WP_001295492.1 | -
fatty-acid--CoA ligase (ANTEISO17) | ATP + CoA + Fatty acid (Anteiso-C17:0) <-> fa12coa,Anteiso-C17:0 CoA Anteisoheptadecanoyl-CoA + AMP + Diphosphate | cytosol | 6.2.1.3 | HMPREF9550_RS0120175 or WP_001295492.1 | -
fatty-acid--CoA ligase (ISO14) | ATP + CoA + Fatty acid (Iso-C14:0) <-> AMP + fa1coa,Iso-C14:0 CoA Isotetradecanoyl-CoA + Diphosphate | cytosol | 6.2.1.3 | WP_001295492.1 or HMPREF9550_RS0120175 | -
fatty-acid--CoA ligase (ISO15) | ATP + CoA + Fatty acid (Iso-C15:0) <-> AMP + fa3coa,Iso-C15:0 CoA Isopentadecanoyl-CoA + Diphosphate | cytosol | 6.2.1.3 | WP_001295492.1 or HMPREF9550_RS0120175 | -
fatty-acid--CoA ligase (ISO16) | ATP + CoA + Fatty acid (iso-C16:0) <-> AMP + fa6coa,Iso-C16:0 CoA Isohexadecanoyl-CoA + Diphosphate | cytosol | 6.2.1.3 | WP_001295492.1 or HMPREF9550_RS0120175 | -
fatty-acid--CoA ligase (ISO17) | ATP + CoA + Fatty acid (Iso-C17:0) <-> AMP + fa11coa, Iso-C17:0 CoA Isoheptadecanoyl-CoA + Diphosphate | cytosol | 6.2.1.3 | WP_001295492.1 or HMPREF9550_RS0120175 | -
3-hydroxyacyl-CoA dehydrogenase (acetoacetyl-CoA) | Acetoacetyl-CoA + H+ + NADH <-> (S)-3-hydroxybutanoyl-CoA(4-) + NAD+ | cytosol | 1.1.1.35 | ((HMPREF9550_RS16210 or HMPREF9550_RS10115) and unknown gene) or (HMPREF9550_RS10115 or HMPREF9550_RS16210) | -
3-hydroxyacyl-CoA dehydrogenase (3-oxohexanoyl-CoA) | 3-Oxohexanoyl-CoA + H+ + NADH <-> (S)-3-Hydroxyhexanoyl-CoA + NAD+ | cytosol | 1.1.1.35 | ((HMPREF9550_RS10115 or HMPREF9550_RS16210) and unknown gene) or (HMPREF9550_RS10115 or HMPREF9550_RS16210) | -
3-hydroxyacyl-CoA dehydrogenase (3-oxooctanoyl-CoA) | 3-Oxooctanoyl-CoA + H+ + NADH <-> (S)-3-Hydroxyoctanoyl-CoA + NAD+ | cytosol | 1.1.1.35 | (unknown gene and (HMPREF9550_RS16210 or HMPREF9550_RS10115)) or (HMPREF9550_RS10115 or HMPREF9550_RS16210) | -
3-hydroxyacyl-CoA dehydratase (3-hydroxyoctanoyl-CoA) | (S)-3-Hydroxyoctanoyl-CoA <-> H2O + trans-Oct-2-enoyl-CoA | cytosol | 4.2.1.17 | HMPREF9550_RS10115 or HMPREF9550_RS16210 | -
3-hydroxyacyl-CoA dehydrogenase (3-oxodecanoyl-CoA) | 3-Oxodecanoyl-CoA + H+ + NADH <-> (S)-3-Hydroxydecanoyl-CoA + NAD+ | cytosol | 1.1.1.35 | ((HMPREF9550_RS16210 or HMPREF9550_RS10115) and unknown gene) or (HMPREF9550_RS10115 or HMPREF9550_RS16210) | -
3-hydroxyacyl-CoA dehydratase (3-hydroxydecanoyl-CoA) | (S)-3-Hydroxydecanoyl-CoA <-> trans-Dec-2-enoyl-CoA + H2O | cytosol | 4.2.1.17 | HMPREF9550_RS16210 or HMPREF9550_RS10115 | -
3-hydroxyacyl-CoA dehydrogenase (3-oxododecanoyl-CoA) | 3-Oxododecanoyl-CoA + H+ + NADH <-> (S)-3-Hydroxydodecanoyl-CoA + NAD+ | cytosol | 1.1.1.35 | ((HMPREF9550_RS16210 or HMPREF9550_RS10115) and unknown gene) or (HMPREF9550_RS10115 or HMPREF9550_RS16210) | -
3-hydroxyacyl-CoA dehydratase (3-hydroxydodecanoyl-CoA) | (S)-3-Hydroxydodecanoyl-CoA <-> trans-Dodec-2-enoyl-CoA + H2O | cytosol | 4.2.1.17 | HMPREF9550_RS10115 or HMPREF9550_RS16210 | -
3-hydroxyacyl-CoA dehydrogenase (3-oxotetradecanoyl-CoA) | 3-Oxotetradecanoyl-CoA + H+ + NADH <-> (S)-3-Hydroxytetradecanoyl-CoA + NAD+ | cytosol | 1.1.1.35 | (unknown gene and (HMPREF9550_RS16210 or HMPREF9550_RS10115)) or (HMPREF9550_RS10115 or HMPREF9550_RS16210) | -
3-hydroxyacyl-CoA dehydratase (3-hydroxytetradecanoyl-CoA) | (S)-3-Hydroxytetradecanoyl-CoA <-> H2O + trans-Tetradec-2-enoyl-CoA | cytosol | 4.2.1.17 | HMPREF9550_RS10115 or HMPREF9550_RS16210 | -
3-hydroxyacyl-CoA dehydrogenase (3-oxohexadecanoyl-CoA) | 3-oxopalmitoyl-CoA(4-) + H+ + NADH <-> (S)-3-Hydroxyhexadecanoyl-CoA + NAD+ | cytosol | 1.1.1.35 | ((HMPREF9550_RS10115 or HMPREF9550_RS16210) and unknown gene) or (HMPREF9550_RS16210 or HMPREF9550_RS10115) | -
3-hydroxyacyl-CoA dehydratase (3-hydroxyhexadecanoyl-CoA) | (S)-3-Hydroxyhexadecanoyl-CoA <-> H2O + trans-Hexadec-2-enoyl-CoA | cytosol | 4.2.1.17 | HMPREF9550_RS16210 or HMPREF9550_RS10115 | -
3-hydroxyadipyl-CoA dehydrogenase (NADH) | (3S)-3-Hydroxyadipyl-CoA + NAD+ -> H+ + NADH + 3-Oxoadipyl-CoA | cytosol | 1.1.1.35 | (unknown gene and (HMPREF9550_RS10115 or HMPREF9550_RS16210)) or (HMPREF9550_RS10115 or HMPREF9550_RS16210) | -
Palmitoyl Coenzyme A Hydrolase | docosanoylcoa + H2O <-> CoA + Behenic acid + H+ | cytosol | - | HMPREF9550_RS00720 or HMPREF9550_RS08355 | -
Palmitoyl Coenzyme A Hydrolase | H2O + tetracosanoyl-CoA (n-C24:0CoA) <-> CoA + H+ + lignocerate | cytosol | 3.1.2.2 | HMPREF9550_RS08355 or HMPREF9550_RS00720 | -
RE3237 | H2O + nervonyl coenzyme A <-> CoA + H+ + nervonate | cytosol | - | HMPREF9550_RS08355 or HMPREF9550_RS00720 | -
RE3238 | 11-cis-eicosenoyl-CoA + H2O <-> Eicosenoic acid + CoA + H+ | cytosol | - | HMPREF9550_RS00720 or HMPREF9550_RS08355 | -
RE3239 | cis-13-docosenoyl-CoA + H2O <-> CoA + docosenoic acid (C22:1) + H+ | cytosol | - | HMPREF9550_RS00720 or HMPREF9550_RS08355 | -